A KEGG organism pathway
Organism: Natronococcus occultus (Prokaryotes > Archaea > Methanobacteriota > Natronococcus) (part 4 of 6)
The steps and any description are KEGG's general ones. This genome's genes are matched to them by orthology.

## Reaction sequence 63 (genes listed for only part of it)
2) D-Glucono-1,5-lactone 6-phosphate <=> 6-Phospho-D-gluconate. Reaction R02035. No gene is listed for this step.
3) 6-Phospho-D-gluconate <=> D-Ribulose 5-phosphate. 6-Phospho-D-gluconate + NADP+ <=> D-Ribulose 5-phosphate + CO2 + NADPH + H+ (R01528, EC 1.1.1.44). Catalysed by 6-phosphogluconate dehydrogenase: Natoc_2301. Alternatively: 6-Phospho-D-gluconate + NAD+ <=> D-Ribulose 5-phosphate + CO2 + NADH + H+ (R10221, EC 1.1.1.343). Catalysed by 6-phosphogluconate dehydrogenase: Natoc_2301.

## Reaction sequence 64 (genes listed for only part of it)
1) D-Fructose 6-phosphate <=> D-Glucosamine 6-phosphate. Reaction R00768 (Natoc_3078, Natoc_3245, Natoc_3410, Natoc_3575, Natoc_3878), as in step 1 of reaction sequence 25.
2) D-Glucosamine 6-phosphate <=> D-Galactosamine 6-phosphate. Reaction R12220. No gene is listed for this step.
3) D-Galactosamine 6-phosphate <=> alpha-D-Galactosamine 1-phosphate. Reaction R12221. No gene is listed for this step.
4) alpha-D-Galactosamine 1-phosphate <=> N-Acetyl-alpha-D-galactosamine 1-phosphate. Acetyl-CoA + alpha-D-Galactosamine 1-phosphate <=> CoA + N-Acetyl-alpha-D-galactosamine 1-phosphate (R12242, EC 2.3.1.276). Catalysed by UDP-N-acetylglucosamine diphosphorylase / glucose-1-phosphate thymidylyltransferase / UDP-N-acetylgalactosamine diphosphorylase / glucosamine-1-phosphate N-acetyltransferase / galactosamine-1-phosphate N-acetyltransferase: Natoc_3409.
5) N-Acetyl-alpha-D-galactosamine 1-phosphate <=> UDP-N-acetyl-D-galactosamine. UTP + N-Acetyl-alpha-D-galactosamine 1-phosphate <=> Diphosphate + UDP-N-acetyl-D-galactosamine (R10183, EC 2.7.7.83). Catalysed by UDP-N-acetylglucosamine diphosphorylase / glucose-1-phosphate thymidylyltransferase / UDP-N-acetylgalactosamine diphosphorylase / glucosamine-1-phosphate N-acetyltransferase / galactosamine-1-phosphate N-acetyltransferase: Natoc_3409.

## Reaction sequence 65 (genes listed for only part of it)
1) 3-Phospho-D-glycerate <=> 3-Phosphonooxypyruvate. 3-Phospho-D-glycerate + NAD+ <=> 3-Phosphonooxypyruvate + NADH + H+ (R01513, EC 1.1.1.95). Catalysed by D-3-phosphoglycerate dehydrogenase / 2-oxoglutarate reductase: Natoc_1240, Natoc_1265, Natoc_2789, Natoc_3938.
2) 3-Phosphonooxypyruvate <=> O-Phospho-L-serine. Reaction R04173. No gene is listed for this step.
3) O-Phospho-L-serine <=> L-Serine. O-Phospho-L-serine + H2O <=> L-Serine + Orthophosphate (R00582, EC 3.1.3.3). Catalysed by phosphoserine phosphatase: Natoc_3942.

## Reaction sequence 66 (genes listed for only part of it)
1) L-Methionine <=> S-Adenosyl-L-methionine. Orthophosphate + Diphosphate + S-Adenosyl-L-methionine <=> ATP + L-Methionine + H2O (R00177, EC 2.5.1.6). Catalysed by S-adenosylmethionine synthetase: Natoc_1565.
2) S-Adenosyl-L-methionine <=> S-Adenosyl-L-homocysteine. Reaction R04858. No gene is listed for this step.
3) S-Adenosyl-L-homocysteine <=> L-Homocysteine. S-Adenosyl-L-homocysteine + H2O <=> Adenosine + L-Homocysteine (R00192, EC 3.13.2.1). Catalysed by adenosylhomocysteinase: Natoc_3923.
4) L-Serine + L-Homocysteine <=> L-Cystathionine. Reaction R01290. No gene is listed for this step.

## Reaction sequence 67 (genes listed for only part of it)
1) L-Arginine <=> Agmatine. L-Arginine <=> Agmatine + CO2 (R00566, EC 4.1.1.19). Catalysed by arginine decarboxylase: Natoc_2458.
2) Agmatine <=> Putrescine. Agmatine + H2O <=> Putrescine + Urea (R01157, EC 3.5.3.11). Catalysed by agmatinase: Natoc_2015.
3) New starting compound: S-Adenosyl-L-methionine <=> S-Adenosylmethioninamine. Reaction R00178. No gene is listed for this step.
4) S-Adenosylmethioninamine + Putrescine <=> Spermidine. Reaction R01920. No gene is listed for this step.

## Reaction sequence 68 (genes listed for only part of it)
1) Putrescine <=> N-Acetylputrescine. Reaction R01156. No gene is listed for this step.
2) N-Acetylputrescine <=> N4-Acetylaminobutanal. N-Acetylputrescine + H2O + Oxygen <=> N4-Acetylaminobutanal + Ammonia + Hydrogen peroxide (R04025, EC 1.4.3.4). Catalysed by monoamine oxidase: Natoc_0578.
3) N4-Acetylaminobutanal <=> 4-Acetamidobutanoate. N4-Acetylaminobutanal + NAD+ + H2O <=> 4-Acetamidobutanoate + NADH + H+ (R05050, EC 1.2.1.3). Catalysed by aldehyde dehydrogenase (NAD+): Natoc_0759, Natoc_2036, Natoc_3322, Natoc_4346.
4) 4-Acetamidobutanoate <=> 4-Aminobutanoate. Reaction R01987. No gene is listed for this step.

## Reaction sequence 69 (genes listed for only part of it)
1) Octanoyl-[acp] <=> [Lipoyl-carrier protein E2]-N6-octanoyl-L-lysine. Reaction R12427. No gene is listed for this step.
2) [Lipoyl-carrier protein E2]-N6-octanoyl-L-lysine <=> Enzyme N6-(dihydrolipoyl)lysine. [Lipoyl-carrier protein E2]-N6-octanoyl-L-lysine + [Fe-S] cluster scaffold protein carrying a [4Fe-4S]2+ cluster + 2 S-Adenosyl-L-methionine + 2 Reduced [2Fe-2S] ferredoxin + 8 H+ <=> Enzyme N6-(dihydrolipoyl)lysine + [Fe-S] cluster scaffold protein + 2 Hydrogen sulfide + 4 Fe2+ + 2 L-Methionine + 2 5'-Deoxyadenosine + 2 Oxidized [2Fe-2S] ferredoxin (R12423, EC 2.8.1.8). Catalysed by lipoyl synthase: Natoc_3847.
3) From the substrate of step 1: Octanoyl-[acp] <=> [Glycine cleavage system H]-N6-octanoyl-L-lysine. Reaction R12428. No gene is listed for this step.
4) [Glycine cleavage system H]-N6-octanoyl-L-lysine <=> Dihydrolipoylprotein. [Glycine cleavage system H]-N6-octanoyl-L-lysine + [Fe-S] cluster scaffold protein carrying a [4Fe-4S]2+ cluster + 2 S-Adenosyl-L-methionine + 2 Reduced [2Fe-2S] ferredoxin + 8 H+ <=> Dihydrolipoylprotein + [Fe-S] cluster scaffold protein + 2 Hydrogen sulfide + 4 Fe2+ + 2 L-Methionine + 2 5'-Deoxyadenosine + 2 Oxidized [2Fe-2S] ferredoxin (R12424, EC 2.8.1.8). Catalysed by lipoyl synthase: Natoc_3847.

## Reaction sequence 70 (genes listed for only part of it)
1) UDP-N-acetyl-alpha-D-glucosamine <=> UDP-N-acetyl-2-amino-2-deoxy-D-glucuronate. UDP-N-acetyl-alpha-D-glucosamine + 2 NAD+ + H2O <=> UDP-N-acetyl-2-amino-2-deoxy-D-glucuronate + 2 NADH + 2 H+ (R00421, EC 1.1.1.136). Catalysed by UDP-N-acetyl-D-glucosamine/UDP-N-acetyl-D-galactosamine dehydrogenase: Natoc_2971, Natoc_3880.
2) UDP-N-acetyl-2-amino-2-deoxy-D-glucuronate <=> UDP-N-acetyl-D-galactosaminuronic acid. Reaction R08706. No gene is listed for this step.
3) From the substrate of step 1: UDP-N-acetyl-alpha-D-glucosamine <=> UDP-N-acetyl-D-galactosamine. Reaction R00418. No gene is listed for this step.
4) UDP-N-acetyl-D-galactosamine <=> UDP-N-acetyl-D-galactosaminuronic acid. UDP-N-acetyl-D-galactosamine + 2 NAD+ + H2O <=> UDP-N-acetyl-D-galactosaminuronic acid + 2 NADH + 2 H+ (R06894, EC 1.1.1.-). Catalysed by UDP-N-acetyl-D-glucosamine/UDP-N-acetyl-D-galactosamine dehydrogenase: Natoc_2971, Natoc_3880.

## Reaction sequence 71 (genes listed for only part of it)
1) UDP-glucose <=> UDP-glucuronate. UDP-glucose + H2O + 2 NAD+ <=> UDP-glucuronate + 2 NADH + 2 H+ (R00286, EC 1.1.1.22). Catalysed by UDPglucose 6-dehydrogenase: Natoc_3027.
2) UDP-glucuronate <=> UDP-D-xylose. UDP-glucuronate <=> UDP-D-xylose + CO2 (R01384, EC 4.1.1.35). Catalysed by UDP-glucuronate decarboxylase: Natoc_3559.
3) UDP-D-xylose <=> UDP-L-arabinose. Reaction R01473. No gene is listed for this step.

## Further reactions
- Acetoacetyl-[acp] <=> (3R)-3-Hydroxybutanoyl-[acyl-carrier protein]. (3R)-3-Hydroxybutanoyl-[acyl-carrier protein] + NADP+ <=> Acetoacetyl-[acp] + NADPH + H+ (R04533, EC 1.1.1.100). Catalysed by 3-oxoacyl-[acyl-carrier protein] reductase: Natoc_1245, Natoc_1370, Natoc_2134, Natoc_2477, Natoc_4140, Natoc_4238.
- 3-Oxohexanoyl-[acp] <=> (3R)-3-Hydroxyhexanoyl-[acyl-carrier protein]. (3R)-3-Hydroxyhexanoyl-[acyl-carrier protein] + NADP+ <=> 3-Oxohexanoyl-[acp] + NADPH + H+ (R04953, EC 1.1.1.100). Catalysed by 3-oxoacyl-[acyl-carrier protein] reductase: Natoc_1245, Natoc_1370, Natoc_2134, Natoc_2477, Natoc_4140, Natoc_4238.
- 3-Oxooctanoyl-[acp] <=> (3R)-3-Hydroxyoctanoyl-[acyl-carrier protein]. (3R)-3-Hydroxyoctanoyl-[acyl-carrier protein] + NADP+ <=> 3-Oxooctanoyl-[acp] + NADPH + H+ (R04536, EC 1.1.1.100). Catalysed by 3-oxoacyl-[acyl-carrier protein] reductase: Natoc_1245, Natoc_1370, Natoc_2134, Natoc_2477, Natoc_4140, Natoc_4238.
- 3-Oxodecanoyl-[acp] <=> (3R)-3-Hydroxydecanoyl-[acyl-carrier protein]. (3R)-3-Hydroxydecanoyl-[acyl-carrier protein] + NADP+ <=> 3-Oxodecanoyl-[acp] + NADPH (R04534, EC 1.1.1.100). Catalysed by 3-oxoacyl-[acyl-carrier protein] reductase: Natoc_1245, Natoc_1370, Natoc_2134, Natoc_2477, Natoc_4140, Natoc_4238.
- 3-Oxododecanoyl-[acp] <=> (3R)-3-Hydroxydodecanoyl-[acyl-carrier protein]. (3R)-3-Hydroxydodecanoyl-[acyl-carrier protein] + NADP+ <=> 3-Oxododecanoyl-[acp] + NADPH + H+ (R04964, EC 1.1.1.100). Catalysed by 3-oxoacyl-[acyl-carrier protein] reductase: Natoc_1245, Natoc_1370, Natoc_2134, Natoc_2477, Natoc_4140, Natoc_4238.
- 3-Oxotetradecanoyl-[acp] <=> (3R)-3-Hydroxytetradecanoyl-[acyl-carrier protein]. (3R)-3-Hydroxytetradecanoyl-[acyl-carrier protein] + NADP+ <=> 3-Oxotetradecanoyl-[acp] + NADPH + H+ (R04566, EC 1.1.1.100). Catalysed by 3-oxoacyl-[acyl-carrier protein] reductase: Natoc_1245, Natoc_1370, Natoc_2134, Natoc_2477, Natoc_4140, Natoc_4238.
- 3-Oxohexadecanoyl-[acp] <=> (3R)-3-Hydroxypalmitoyl-[acyl-carrier protein]. (3R)-3-Hydroxypalmitoyl-[acyl-carrier protein] + NADP+ <=> 3-Oxohexadecanoyl-[acp] + NADPH + H+ (R04543, EC 1.1.1.100). Catalysed by 3-oxoacyl-[acyl-carrier protein] reductase: Natoc_1245, Natoc_1370, Natoc_2134, Natoc_2477, Natoc_4140, Natoc_4238.
- Acetyl-CoA <=> Malonyl-CoA. ATP + Acetyl-CoA + HCO3- <=> ADP + Orthophosphate + Malonyl-CoA (R00742, EC 6.4.1.2). Catalysed by acetyl-CoA/propionyl-CoA/long-chain acyl-CoA carboxylase, biotin carboxylase, biotin carboxyl carrier protein: Natoc_1449; acetyl-CoA/propionyl-CoA carboxylase carboxyl transferase subunit: Natoc_1452; acetyl-CoA/propionyl-CoA carboxylase, PccX subunit: Natoc_1451.
- 3-Hydroxypropanoate <=> 3-Hydroxypropionyl-CoA. 3-Hydroxypropionyl-CoA + Diphosphate + AMP <=> 3-Hydroxypropanoate + CoA + ATP (R09286, EC 6.2.1.36). Catalysed by acrylyl-CoA reductase (NADPH) / 3-hydroxypropionyl-CoA dehydratase / 3-hydroxypropionyl-CoA synthetase: Natoc_3706.
- 3-Hydroxypropionyl-CoA <=> Propenoyl-CoA. 3-Hydroxypropionyl-CoA <=> Propenoyl-CoA + H2O (R03045, EC 4.2.1.116). Catalysed by acrylyl-CoA reductase (NADPH) / 3-hydroxypropionyl-CoA dehydratase / 3-hydroxypropionyl-CoA synthetase: Natoc_3706.
- Propenoyl-CoA <=> Propanoyl-CoA. Propanoyl-CoA + NADP+ <=> Propenoyl-CoA + NADPH + H+ (R00919, EC 1.3.1.84). Catalysed by acrylyl-CoA reductase (NADPH) / 3-hydroxypropionyl-CoA dehydratase / 3-hydroxypropionyl-CoA synthetase: Natoc_3706.
- trans,trans-Farnesyl diphosphate <=> Presqualene diphosphate. 2 trans,trans-Farnesyl diphosphate <=> Diphosphate + Presqualene diphosphate (R00702, EC 2.5.1.21). Catalysed by farnesyl-diphosphate farnesyltransferase: Natoc_0972.
- Presqualene diphosphate <=> Squalene. Presqualene diphosphate + NADPH + H+ <=> Diphosphate + Squalene + NADP+ (R02872, EC 2.5.1.21). Catalysed by farnesyl-diphosphate farnesyltransferase: Natoc_0972.
- Catechol <=> 2-Hydroxymuconate semialdehyde. Catechol + Oxygen <=> 2-Hydroxymuconate semialdehyde (R00816, EC 1.13.11.2). Catalysed by catechol 2,3-dioxygenase: Natoc_1236.
- 4-Methylcatechol <=> 2-Hydroxy-5-methyl-cis,cis-muconic semialdehyde. 4-Methylcatechol + Oxygen <=> 2-Hydroxy-5-methyl-cis,cis-muconic semialdehyde (R05295, EC 1.13.11.2). Catalysed by catechol 2,3-dioxygenase: Natoc_1236.
- 3-Oxo-OPC8-CoA <=> OPC6-CoA. OPC6-CoA + Acetyl-CoA <=> CoA + 3-Oxo-OPC8-CoA (R07891, EC 2.3.1.16). Catalysed by acetyl-CoA acyltransferase: Natoc_0233, Natoc_1952.
- 3-Oxo-OPC6-CoA <=> OPC4-CoA. OPC4-CoA + Acetyl-CoA <=> CoA + 3-Oxo-OPC6-CoA (R07895, EC 2.3.1.16). Catalysed by acetyl-CoA acyltransferase: Natoc_0233, Natoc_1952.
- 3-Oxo-OPC4-CoA <=> (+)-7-Isojasmonic acid CoA. (+)-7-Isojasmonic acid CoA + Acetyl-CoA <=> CoA + 3-Oxo-OPC4-CoA (R07899, EC 2.3.1.16). Catalysed by acetyl-CoA acyltransferase: Natoc_0233, Natoc_1952.
- Acetoacetyl-CoA <=> (R)-3-Hydroxybutanoyl-CoA. (R)-3-Hydroxybutanoyl-CoA + NADP+ <=> Acetoacetyl-CoA + NADPH + H+ (R01977, EC 1.1.1.36). Catalysed by acetoacetyl-CoA reductase: Natoc_4215.
- (R)-3-Hydroxybutanoyl-CoA <=> Crotonoyl-CoA. (R)-3-Hydroxybutanoyl-CoA <=> Crotonoyl-CoA + H2O (R03027, EC 4.2.1.55). Catalysed by 3-hydroxybutyryl-CoA dehydratase: Natoc_1091, Natoc_1375, Natoc_2976.
- (2S)-Ethylmalonyl-CoA <=> (2R)-Ethylmalonyl-CoA (R09979, EC 5.1.99.1). Catalysed by methylmalonyl-CoA/ethylmalonyl-CoA epimerase: Natoc_3595.
- D-Erythrose 4-phosphate + Glycerone phosphate <=> Sedoheptulose 1,7-bisphosphate. Sedoheptulose 1,7-bisphosphate <=> Glycerone phosphate + D-Erythrose 4-phosphate (R01829, EC 4.1.2.13). Catalysed by fructose-bisphosphate aldolase, class I: Natoc_0974.
- D-Ribose 5-phosphate <=> D-Ribulose 5-phosphate (R01056, EC 5.3.1.6). Catalysed by ribose 5-phosphate isomerase A: Natoc_4054.
- 7,8-Dihydroneopterin 3'-triphosphate <=> 7,8-Dihydroneopterin. 7,8-Dihydroneopterin 3'-triphosphate + 3 H2O <=> 7,8-Dihydroneopterin + 3 Orthophosphate (R04620, EC 3.1.3.1). Catalysed by alkaline phosphatase: Natoc_3998.
- 7,8-Dihydroneopterin <=> 6-(Hydroxymethyl)-7,8-dihydropterin. 7,8-Dihydroneopterin <=> Glycolaldehyde + 6-(Hydroxymethyl)-7,8-dihydropterin (R03504, EC 4.1.2.25). Catalysed by dihydroneopterin aldolase: Natoc_0280.
- 6-(Hydroxymethyl)-7,8-dihydropterin <=> 6-Hydroxymethyl-7,8-dihydropterin diphosphate. ATP + 6-(Hydroxymethyl)-7,8-dihydropterin <=> AMP + 6-Hydroxymethyl-7,8-dihydropterin diphosphate (R03503, EC 2.7.6.3). Catalysed by 2-amino-4-hydroxy-6-hydroxymethyldihydropteridine diphosphokinase: Natoc_1726.
- 6-(Hydroxymethyl)-7,8-dihydropterin <=> Dihydropteroate. 6-(Hydroxymethyl)-7,8-dihydropterin + 4-Aminobenzoate <=> Dihydropteroate + H2O (R03066, EC 2.5.1.15). Catalysed by dihydropteroate synthase: Natoc_1725; dihydrofolate synthase / dihydropteroate synthase: Natoc_1904, Natoc_2214.
- 6-Hydroxymethyl-7,8-dihydropterin diphosphate <=> Dihydropteroate. 6-Hydroxymethyl-7,8-dihydropterin diphosphate + 4-Aminobenzoate <=> Diphosphate + Dihydropteroate (R03067, EC 2.5.1.15). Catalysed by dihydropteroate synthase: Natoc_1725; dihydrofolate synthase / dihydropteroate synthase: Natoc_1904, Natoc_2214.
- Dihydropteroate <=> Dihydrofolate. ATP + Dihydropteroate + L-Glutamate <=> ADP + Orthophosphate + Dihydrofolate (R02237, EC 6.3.2.12). Catalysed by dihydrofolate synthase / dihydropteroate synthase: Natoc_1904, Natoc_2214.
- Dihydrofolate <=> Tetrahydrofolate. Tetrahydrofolate + NAD+ <=> Dihydrofolate + NADH + H+ (R00936, EC 1.5.1.3). Catalysed by dihydrofolate reductase: Natoc_1551.
- Dihydrofolate <=> Tetrahydrofolate. Tetrahydrofolate + NADP+ <=> Dihydrofolate + NADPH + H+ (R00939, EC 1.5.1.3). Catalysed by dihydrofolate reductase: Natoc_1551.
- 5'-Methylthioadenosine <=> S-Methyl-5-thio-D-ribose 1-phosphate. 5'-Methylthioadenosine + Orthophosphate <=> Adenine + S-Methyl-5-thio-D-ribose 1-phosphate (R01402, EC 2.4.2.28). Catalysed by 5'-methylthioadenosine phosphorylase: Natoc_0604.
- Geranylgeranyl diphosphate <=> Prephytoene diphosphate. 2 Geranylgeranyl diphosphate <=> Diphosphate + Prephytoene diphosphate (R02065, EC 2.5.1.32). Catalysed by 15-cis-phytoene synthase: Natoc_1922.
- Prephytoene diphosphate <=> 15-cis-Phytoene. Prephytoene diphosphate <=> Diphosphate + 15-cis-Phytoene (R04218, EC 2.5.1.32). Catalysed by 15-cis-phytoene synthase: Natoc_1922.
- 5-Oxopentanoate <=> Glutarate. 5-Oxopentanoate + NAD+ + H2O <=> Glutarate + NADH + H+ (R02401, EC 1.2.1.20). Catalysed by succinate-semialdehyde dehydrogenase / glutarate-semialdehyde dehydrogenase: Natoc_2255, Natoc_3980.
- Glutaryl-CoA <=> Crotonoyl-CoA. Glutaryl-CoA + Electron-transferring flavoprotein <=> Crotonoyl-CoA + Reduced electron-transferring flavoprotein + CO2 (R02488, EC 1.3.8.6). Catalysed by glutaryl-CoA dehydrogenase: Natoc_0347.
- alpha-D-Glucose 6-phosphate <=> beta-D-Glucose 6-phosphate (R02739, EC 5.3.1.9). Catalysed by glucose-6-phosphate isomerase: Natoc_0796.
- 2-Phosphoglycolate <=> Glycolate. 2-Phosphoglycolate + H2O <=> Glycolate + Orthophosphate (R01334, EC 3.1.3.18). Catalysed by phosphoglycolate phosphatase: Natoc_1316, Natoc_2031, Natoc_2792; phosphoglycolate phosphatase: Natoc_2642.
- Glyoxylate + L-Glutamate <=> 2-Oxoglutarate + Glycine. Glycine + 2-Oxoglutarate <=> Glyoxylate + L-Glutamate (R00372, EC 2.6.1.44). Catalysed by alanine-glyoxylate transaminase / serine-glyoxylate transaminase / serine-pyruvate transaminase: Natoc_1744.
- Glyoxylate <=> Glycine. L-Alanine + Glyoxylate <=> Pyruvate + Glycine (R00369, EC 2.6.1.44). Catalysed by alanine-glyoxylate transaminase / serine-glyoxylate transaminase / serine-pyruvate transaminase: Natoc_1744.
- 3-Ketoglutaryl-[acp] methyl ester <=> 3-Hydroxyglutaryl-[acp] methyl ester. 3-Ketoglutaryl-[acp] methyl ester + NADPH + H+ <=> 3-Hydroxyglutaryl-[acp] methyl ester + NADP+ (R10116, EC 1.1.1.100). Catalysed by 3-oxoacyl-[acyl-carrier protein] reductase: Natoc_1245, Natoc_1370, Natoc_2134, Natoc_2477, Natoc_4140, Natoc_4238.
- 3-Ketopimeloyl-[acp] methyl ester <=> 3-Hydroxypimeloyl-[acp] methyl ester. 3-Ketopimeloyl-[acp] methyl ester + NADPH + H+ <=> 3-Hydroxypimeloyl-[acp] methyl ester + NADP+ (R10120, EC 1.1.1.100). Catalysed by 3-oxoacyl-[acyl-carrier protein] reductase: Natoc_1245, Natoc_1370, Natoc_2134, Natoc_2477, Natoc_4140, Natoc_4238.
- Adenylyl-[sulfur-carrier protein] <=> Thiocarboxy-[sulfur-carrier protein]. [Enzyme]-S-sulfanylcysteine + Adenylyl-[sulfur-carrier protein] + Reduced acceptor <=> AMP + Thiocarboxy-[sulfur-carrier protein] + [Enzyme]-cysteine + Acceptor (R07461, EC 2.8.1.4). Catalysed by tRNA uracil 4-sulfurtransferase: Natoc_1563.
- Phenylacetic acid <=> Phenylacetyl-CoA. ATP + Phenylacetic acid + CoA <=> AMP + Diphosphate + Phenylacetyl-CoA (R02539, EC 6.2.1.30). Catalysed by phenylacetate-CoA ligase: Natoc_1116.
- Phenylacetyl-CoA <=> 2-(1,2-Epoxy-1,2-dihydrophenyl)acetyl-CoA. Phenylacetyl-CoA + Oxygen + NADPH + H+ <=> 2-(1,2-Epoxy-1,2-dihydrophenyl)acetyl-CoA + H2O + NADP+ (R09838, EC 1.14.13.149). Catalysed by ring-1,2-phenylacetyl-CoA epoxidase subunit PaaA: Natoc_0736, Natoc_1121; ring-1,2-phenylacetyl-CoA epoxidase subunit PaaB: Natoc_1120; ring-1,2-phenylacetyl-CoA epoxidase subunit PaaC: Natoc_0733, Natoc_1119.
- 2-(1,2-Epoxy-1,2-dihydrophenyl)acetyl-CoA <=> 2-Oxepin-2(3H)-ylideneacetyl-CoA (R09837, EC 5.3.3.18). Catalysed by 2-(1,2-epoxy-1,2-dihydrophenyl)acetyl-CoA isomerase: Natoc_0749.
- 3-Oxo-5,6-dehydrosuberyl-CoA <=> 5-Carboxy-2-pentenoyl-CoA. 3-Oxo-5,6-dehydrosuberyl-CoA + CoA <=> 5-Carboxy-2-pentenoyl-CoA + Acetyl-CoA (R09839, EC 2.3.1.223). Catalysed by 2-(1,2-epoxy-1,2-dihydrophenyl)acetyl-CoA isomerase: Natoc_0749.
- (3S)-3-Hydroxyadipyl-CoA <=> 3-Oxoadipyl-CoA. (3S)-3-Hydroxyadipyl-CoA + NAD+ <=> 3-Oxoadipyl-CoA + NADH + H+ (R06941, EC 1.1.1.157). Catalysed by 3-hydroxybutyryl-CoA dehydrogenase: Natoc_0754, Natoc_0973, Natoc_2916.
- 3-Oxoadipyl-CoA <=> Succinyl-CoA. Succinyl-CoA + Acetyl-CoA <=> CoA + 3-Oxoadipyl-CoA (R00829, EC 2.3.1.16). Catalysed by acetyl-CoA acyltransferase: Natoc_0233, Natoc_1952.
- L-Leucine <=> 4-Methyl-2-oxopentanoate. L-Leucine + 2-Oxoglutarate <=> 4-Methyl-2-oxopentanoate + L-Glutamate (R01090, EC 2.6.1.42). Catalysed by branched-chain amino acid aminotransferase: Natoc_0688, Natoc_2628.
- 3-Methylbutanoyl-CoA <=> 3-Methylcrotonyl-CoA. 3-Methylbutanoyl-CoA + FAD <=> 3-Methylcrotonyl-CoA + FADH2 (R04095, EC 1.3.8.7). Catalysed by acyl-CoA dehydrogenase: Natoc_2756.
- D-Mannose 6-phosphate <=> D-Mannose 1-phosphate (R01818, EC 5.4.2.8). Catalysed by phosphomannomutase / phosphoglucomutase: Natoc_3931.
- Oxaloacetate <=> L-Aspartate. L-Aspartate + 2-Oxoglutarate <=> Oxaloacetate + L-Glutamate (R00355, EC 2.6.1.1). Catalysed by aspartate aminotransferase: Natoc_0994, Natoc_2571, Natoc_3660, Natoc_4216.
- 5-Formyl-5,6,7,8-tetrahydromethanopterin <=> 5,10-Methenyltetrahydromethanopterin. 5,10-Methenyltetrahydromethanopterin + H2O <=> 5-Formyl-5,6,7,8-tetrahydromethanopterin + H+ (R03464, EC 3.5.4.27). Catalysed by methenyltetrahydromethanopterin cyclohydrolase: Natoc_3488.
- 5,10-Methylenetetrahydromethanopterin <=> 5-Methyl-5,6,7,8-tetrahydromethanopterin. 5,10-Methylenetetrahydromethanopterin + Reduced coenzyme F420 <=> 5-Methyl-5,6,7,8-tetrahydromethanopterin + Coenzyme F420 (R04464, EC 1.5.98.2). Catalysed by 5,10-methylenetetrahydromethanopterin reductase: Natoc_2482.
- Coenzyme M 7-mercaptoheptanoylthreonine-phosphate heterodisulfide <=> Coenzyme B + Coenzyme M. Coenzyme B + Coenzyme M + 2 Reduced ferredoxin + 2 CO2 + 2 H+ <=> Coenzyme M 7-mercaptoheptanoylthreonine-phosphate heterodisulfide + 2 Oxidized ferredoxin + 2 Formate (R11944, EC 1.8.98.6). Catalysed by formate dehydrogenase (coenzyme F420) alpha subunit: Natoc_1422.
- N-Acetyl-L-citrulline <=> L-Citrulline. N-Acetyl-L-citrulline + H2O <=> Acetate + L-Citrulline (R09107, EC 3.5.1.16). Catalysed by acetylornithine deacetylase: Natoc_0017, Natoc_0021, Natoc_2402, Natoc_4345.
- Indoleglycerol phosphate <=> Indole. Indoleglycerol phosphate <=> Indole + D-Glyceraldehyde 3-phosphate (R02340, EC 4.2.1.20). Catalysed by tryptophan synthase alpha chain: Natoc_0638; tryptophan synthase beta chain: Natoc_0639, Natoc_2089.
- Nitric oxide <=> Nitrous oxide. 2 Nitric oxide + 2 Ferrocytochrome c + 2 H+ <=> Nitrous oxide + 2 Ferricytochrome c + H2O (R00294, EC 1.7.2.5). Catalysed by nitric oxide reductase subunit B: Natoc_4205.
- Nitrous oxide <=> Nitrogen. Nitrogen + 2 Ferricytochrome c + H2O <=> Nitrous oxide + 2 Ferrocytochrome c + 2 H+ (R02804, EC 1.7.2.4). Catalysed by nitrous-oxide reductase: Natoc_4169.
- 7,8-Dihydroneopterin 3'-triphosphate <=> 6-Carboxy-5,6,7,8-tetrahydropterin. 7,8-Dihydroneopterin 3'-triphosphate + H2O <=> 6-Carboxy-5,6,7,8-tetrahydropterin + Acetaldehyde + Triphosphate (R09959, EC 4.1.2.50). Catalysed by 6-pyruvoyltetrahydropterin/6-carboxytetrahydropterin synthase: Natoc_0920, Natoc_1643.
- 6-Carboxy-5,6,7,8-tetrahydropterin <=> 7-Carboxy-7-carbaguanine. 6-Carboxy-5,6,7,8-tetrahydropterin <=> 7-Carboxy-7-carbaguanine + Ammonia (R10002, EC 4.3.99.3). Catalysed by 7-carboxy-7-deazaguanine synthase: Natoc_0919.
- 7-Carboxy-7-carbaguanine <=> 7-Cyano-7-carbaguanine. 2 ATP + Ammonia + 7-Carboxy-7-carbaguanine <=> 2 AMP + 2 Diphosphate + 7-Cyano-7-carbaguanine (R09978, EC 6.3.4.20). Catalysed by 7-cyano-7-deazaguanine synthase: Natoc_0918.
- Acetate <=> Acetyl-CoA. ATP + Acetate + CoA <=> AMP + Diphosphate + Acetyl-CoA (R00235, EC 6.2.1.1). Catalysed by acetyl-CoA synthetase: Natoc_0597, Natoc_1125, Natoc_1127, Natoc_1204, Natoc_1494, Natoc_2052, Natoc_3629.
- 5,10-Methylenetetrahydrofolate <=> 5-Methyltetrahydrofolate. 5-Methyltetrahydrofolate + NAD+ <=> 5,10-Methylenetetrahydrofolate + NADH + H+ (R07168, EC 1.5.1.54). Catalysed by methylenetetrahydrofolate reductase (NADH): Natoc_1430.
- IMP <=> Inosine. IMP + H2O <=> Inosine + Orthophosphate (R01126, EC 3.1.3.5). Catalysed by 5'/3'-nucleotidase: Natoc_0898.
- AMP <=> Adenosine. AMP + H2O <=> Adenosine + Orthophosphate (R00183, EC 3.1.3.5). Catalysed by 5'/3'-nucleotidase: Natoc_0898.
- Thiamin monophosphate <=> Thiamine. Thiamin monophosphate + H2O <=> Thiamine + Orthophosphate (R02135, EC 3.1.3.1). Catalysed by alkaline phosphatase: Natoc_3998.
- 2-trans,6-trans-Farnesal <=> Farnesoic acid. 2-trans,6-trans-Farnesal + NAD+ + H2O <=> Farnesoic acid + NADH + H+ (R08146, EC 1.2.1.3). Catalysed by aldehyde dehydrogenase (NAD+): Natoc_0759, Natoc_2036, Natoc_3322, Natoc_4346.
- Carbamoyl phosphate <=> N-Carbamoyl-L-aspartate. Carbamoyl phosphate + L-Aspartate <=> Orthophosphate + N-Carbamoyl-L-aspartate (R01397, EC 2.1.3.2). Catalysed by aspartate carbamoyltransferase catalytic subunit: Natoc_1574; aspartate carbamoyltransferase regulatory subunit: Natoc_1575.
- Orotate + 5-Phospho-alpha-D-ribose 1-diphosphate <=> Orotidine 5'-phosphate. Orotidine 5'-phosphate + Diphosphate <=> Orotate + 5-Phospho-alpha-D-ribose 1-diphosphate (R01870, EC 2.4.2.10). Catalysed by orotate phosphoribosyltransferase: Natoc_1852.
- Orotidine 5'-phosphate <=> UMP. Orotidine 5'-phosphate <=> UMP + CO2 (R00965, EC 4.1.1.23). Catalysed by orotidine-5'-phosphate decarboxylase: Natoc_3497.
- 7,8-Diaminononanoate <=> Dethiobiotin. ATP + 7,8-Diaminononanoate + CO2 <=> ADP + Orthophosphate + Dethiobiotin (R03182, EC 6.3.3.3). Catalysed by dethiobiotin synthetase: Natoc_4150.
- Maleic acid <=> Fumarate (R01087, EC 5.2.1.1). Catalysed by maleate isomerase: Natoc_2438.
- L-Threonine <=> 2-Oxobutanoate. L-Threonine <=> 2-Oxobutanoate + Ammonia (R00996, EC 4.3.1.19). Catalysed by threonine dehydratase: Natoc_1839, Natoc_2192, Natoc_3110, Natoc_3306, Natoc_4331.
- L-Homocysteine <=> L-Cystathionine. O-Acetyl-L-serine + L-Homocysteine <=> L-Cystathionine + Acetate (R10305, EC 2.5.1.134). Catalysed by cystathionine beta-synthase (O-acetyl-L-serine): Natoc_1061.
- L-Cystathionine <=> L-Cysteine. L-Cystathionine + H2O <=> L-Cysteine + Ammonia + 2-Oxobutanoate (R01001, EC 4.4.1.1). Catalysed by cystathionine gamma-lyase: Natoc_2590.
- 7,8-Dihydroneopterin 3'-triphosphate <=> 6-Pyruvoyltetrahydropterin. 7,8-Dihydroneopterin 3'-triphosphate <=> 6-Pyruvoyltetrahydropterin + Triphosphate (R04286, EC 4.2.3.12). Catalysed by 6-pyruvoyltetrahydropterin/6-carboxytetrahydropterin synthase: Natoc_0920, Natoc_1643.
- L-Tyrosine <=> Tyramine. L-Tyrosine <=> Tyramine + CO2 (R00736, EC 4.1.1.25). Catalysed by tyrosine decarboxylase / aspartate 1-decarboxylase: Natoc_0610.
- Very-long-chain acyl-CoA <=> Very-long-chain alpha-carboxyacyl-CoA. ATP + Very-long-chain acyl-CoA + HCO3- <=> ADP + Orthophosphate + Very-long-chain alpha-carboxyacyl-CoA (R13256, EC 6.4.1.-). Catalysed by acetyl-CoA/propionyl-CoA/long-chain acyl-CoA carboxylase, biotin carboxylase, biotin carboxyl carrier protein: Natoc_1449.
- (2R)-3-Sulfolactate <=> 3-Sulfopyruvate. (2R)-3-Sulfolactate + NAD+ <=> 3-Sulfopyruvate + NADH + H+ (R07136, EC 1.1.1.37). Catalysed by malate dehydrogenase: Natoc_4026.
- N-Acetylornithine <=> L-Ornithine. N-Acetylornithine + H2O <=> Acetate + L-Ornithine (R00669, EC 3.5.1.16). Catalysed by acetylornithine deacetylase: Natoc_0017, Natoc_0021, Natoc_2402, Natoc_4345.
- L-Arginine <=> L-Ornithine + Urea. L-Arginine + H2O <=> L-Ornithine + Urea (R00551, EC 3.5.3.1). Catalysed by arginase: Natoc_3439.
- L-Aspartate 4-semialdehyde <=> L-2,4-Diaminobutanoate. L-Glutamate + L-Aspartate 4-semialdehyde <=> 2-Oxoglutarate + L-2,4-Diaminobutanoate (R06977, EC 2.6.1.76). Catalysed by diaminobutyrate-2-oxoglutarate transaminase: Natoc_2623.
- L-Aspartate <=> beta-Alanine. L-Aspartate <=> beta-Alanine + CO2 (R00489, EC 4.1.1.11). Catalysed by tyrosine decarboxylase / aspartate 1-decarboxylase: Natoc_0610.
- 3-Oxopropanoate <=> Acetyl-CoA. 3-Oxopropanoate + CoA + NAD+ <=> Acetyl-CoA + CO2 + NADH + H+ (R00705, EC 1.2.1.18, 1.2.1.27). Catalysed by malonate-semialdehyde dehydrogenase (acetylating) / methylmalonate-semialdehyde dehydrogenase: Natoc_3167.
- 3-Oxopropanoate <=> Acetyl-CoA. 3-Oxopropanoate + CoA + NADP+ <=> Acetyl-CoA + CO2 + NADPH + H+ (R00706, EC 1.2.1.18). Catalysed by malonate-semialdehyde dehydrogenase (acetylating) / methylmalonate-semialdehyde dehydrogenase: Natoc_3167.
- Acetoacetate <=> (R)-3-Hydroxybutanoate. (R)-3-Hydroxybutanoate + NAD+ <=> Acetoacetate + NADH + H+ (R01361, EC 1.1.1.30). Catalysed by 3-hydroxybutyrate dehydrogenase: Natoc_0598.
- 3-Aminopropanal <=> beta-Alanine. 3-Aminopropanal + NAD+ + H2O <=> beta-Alanine + NADH + H+ (R00904, EC 1.2.1.3). Catalysed by aldehyde dehydrogenase (NAD+): Natoc_0759, Natoc_2036, Natoc_3322, Natoc_4346.
- D-Glucose 1-phosphate <=> dTDP-glucose. dTTP + D-Glucose 1-phosphate <=> Diphosphate + dTDP-glucose (R02328, EC 2.7.7.24). Catalysed by glucose-1-phosphate thymidylyltransferase: Natoc_0681, Natoc_2989, Natoc_3008, Natoc_3244, Natoc_3272, Natoc_3285, Natoc_3558, Natoc_3574; UDP-N-acetylglucosamine diphosphorylase / glucose-1-phosphate thymidylyltransferase / UDP-N-acetylgalactosamine diphosphorylase / glucosamine-1-phosphate N-acetyltransferase / galactosamine-1-phosphate N-acetyltransferase: Natoc_3409.
- L-Glutamate + L-Cysteine <=> gamma-L-Glutamyl-L-cysteine. ATP + L-Glutamate + L-Cysteine <=> ADP + Orthophosphate + gamma-L-Glutamyl-L-cysteine (R00894, EC 6.3.2.2). Catalysed by glutamate---cysteine ligase / carboxylate-amine ligase: Natoc_3763.
- 1D-myo-Inositol 3-phosphate <=> myo-Inositol. 1D-myo-Inositol 3-phosphate + H2O <=> myo-Inositol + Orthophosphate (R01187, EC 3.1.3.25). Catalysed by myo-inositol-1(or 4)-monophosphatase: Natoc_2845, Natoc_3757, Natoc_3856.
- (S)-Malate <=> Pyruvate + CO2. (S)-Malate + NADP+ <=> Pyruvate + CO2 + NADPH + H+ (R00216, EC 1.1.1.40). Catalysed by malate dehydrogenase (oxaloacetate-decarboxylating)(NADP+): Natoc_1392, Natoc_2915, Natoc_4313.
- 3'-Phosphoadenylyl sulfate <=> Sulfite. Thioredoxin + 3'-Phosphoadenylyl sulfate <=> Thioredoxin disulfide + Sulfite + Adenosine 3',5'-bisphosphate (R02021, EC 1.8.4.8). Catalysed by phosphoadenosine phosphosulfate reductase: Natoc_3266, Natoc_3742.
- UDP-alpha-D-galactose <=> UDP-glucose. UDP-glucose <=> UDP-alpha-D-galactose (R00291, EC 5.1.3.2). Catalysed by UDP-glucose 4-epimerase: Natoc_3050, Natoc_3298.
- 2,5-Dioxopentanoate <=> 2-Oxoglutarate. 2,5-Dioxopentanoate + NADP+ + H2O <=> 2-Oxoglutarate + NADPH + H+ (R00264, EC 1.2.1.26, 1.2.1.3). Catalysed by aldehyde dehydrogenase (NAD+): Natoc_0759, Natoc_2036, Natoc_3322, Natoc_4346; 2,5-dioxopentanoate dehydrogenase: Natoc_3153.
- L-Proline <=> (S)-1-Pyrroline-5-carboxylate. L-Proline + Quinone <=> (S)-1-Pyrroline-5-carboxylate + Hydroquinone (R01253, EC 1.5.5.2). Catalysed by proline dehydrogenase: Natoc_2625, Natoc_3538.
- GMP <=> Guanosine. GMP + H2O <=> Guanosine + Orthophosphate (R01227, EC 3.1.3.5). Catalysed by 5'/3'-nucleotidase: Natoc_0898.
- Ectoine <=> N(alpha)-Acetyl-L-2,4-diaminobutyrate. Ectoine + H2O <=> N(alpha)-Acetyl-L-2,4-diaminobutyrate (R09800, EC 3.5.4.44). Catalysed by ectoine hydrolase: Natoc_1848.
- N-Acetylmuramic acid 6-phosphate <=> N-Acetylmuramate. N-Acetylmuramic acid 6-phosphate + H2O <=> N-Acetylmuramate + Orthophosphate (R11785, EC 3.1.3.105). Catalysed by N-acetyl-D-muramate 6-phosphate phosphatase: Natoc_0880.
- alpha-D-Glucose 6-phosphate <=> D-Glucose 1-phosphate. D-Glucose 1-phosphate <=> alpha-D-Glucose 6-phosphate (R00959, EC 5.4.2.2). Catalysed by phosphomannomutase / phosphoglucomutase: Natoc_3931.

This pathway is Metabolic pathways - Natronococcus occultus.
KEGG pathway nou01100
